Fatty acid oxidation in Salmonella enterica subsp enterica serovar Enteritidis str PT23
Subsystem of AGORA2 Salmonella enterica subsp enterica serovar Enteritidis str PT23, a genome-scale metabolic model of Salmonella enterica subsp enterica serovar Enteritidis str PT23, version 2.01. It holds 21 reactions and 21 genes.

- Acetyl-CoA + Butanoyl-CoA ⇌ 3-Oxohexanoyl-CoA + CoA in the cytosol. acetyl-CoA C-acyltransferase (butanoyl-CoA) (r) (EC 2.3.1.16), encoded by (SEE23_RS32335 or WP_001248128.1 or SEE23_RS46685 or WP_000438783.1) or (SEE23_RS32335 or SEE23_RS46685 or SEE23_RS29770 or WP_000665980.1).
- Acetyl-CoA + Hexanoyl-CoA (n-C6:0CoA) ⇌ 3-Oxooctanoyl-CoA + CoA in the cytosol. acetyl-CoA C-acyltransferase (hexanoyl-CoA) (r) (EC 2.3.1.16), encoded by WP_001248128.1 or SEE23_RS46685 or SEE23_RS32335 or WP_000438783.1.
- Acetyl-CoA + Octanoyl-CoA (n-C8:0CoA) ⇌ 3-Oxodecanoyl-CoA + CoA in the cytosol. acetyl-CoA C-acyltransferase (octanoyl-CoA) (r) (EC 2.3.1.16), encoded by WP_001248128.1 or SEE23_RS46685 or SEE23_RS32335 or WP_000438783.1.
- Acetyl-CoA + Decanoyl-CoA (n-C10:0CoA) ⇌ 3-Oxododecanoyl-CoA + CoA in the cytosol. acetyl-CoA C-acyltransferase (decanoyl-CoA) (r) (EC 2.3.1.16), encoded by WP_001248128.1 or SEE23_RS46685 or SEE23_RS32335 or WP_000438783.1.
- Acetyl-CoA + Dodecanoyl-CoA (n-C12:0CoA) ⇌ 3-Oxotetradecanoyl-CoA + CoA in the cytosol. acetyl-CoA C-acyltransferase (dodecanoyl-CoA) (r) (EC 2.3.1.16), encoded by SEE23_RS32335 or WP_001248128.1 or SEE23_RS46685 or WP_000438783.1.
- Acetyl-CoA + Tetradecanoyl-CoA (n-C14:0CoA) ⇌ 3-oxopalmitoyl-CoA(4-) + CoA in the cytosol. acetyl-CoA C-acyltransferase (tetradecanoyl-CoA) (r) (EC 2.3.1.16), encoded by WP_000438783.1 or WP_001248128.1 or SEE23_RS46685 or SEE23_RS32335.
- H2O + O-Acylcarnitine ⇌ R total + L-Carnitine + H+ in the cytosol. O-Acylcarnitine acylhydrolase, encoded by WP_000815468.1 or SEE23_RS45930.
- L-Carnitine + crotonobetainyl-CoA ⇌ L-Carnitinyl-CoA + crotonobetaine in the cytosol. crotonobetainyl-CoA: carnitine CoA transferase (EC 2.8.3.21), encoded by SEE23_RS30820.
- gamma-butyrobetainyl-CoA + NAD+ ⇌ crotonobetainyl-CoA + H+ + NADH in the cytosol. Butyrobetainyl-CoA conversion to crotonobetainyl-CoA, no gene assigned.
- cis,cis-11,14-eicosadienoyl-CoA + H2O → CoA + Cis,Cis-11,14-Eicosadienoic Acid + H+ in the cytosol. Acylcoa Hydrolase, Cis, Cis-11, 14-Eicosadienoyl Coenzyme A, encoded by WP_000425484.1 or SEE23_RS37415.
- (13Z,16Z)-Docosadi-13,16-enoyl-CoA + H2O ⇌ CoA + 13,16-Docosadienoic acid + 2 H+ in the cytosol. (13Z,16Z)-Docosadi-13,16-enoyl-CoA hydrolase, encoded by SEE23_RS37415 or WP_000425484.1.
- H2O + Octanoyl-ACP (n-C8:0ACP) → acyl carrier protein + H+ + octanoate (n-C8:0) in the cytosol. fatty-acyl-ACP hydrolase (EC 3.1.2.21), encoded by SEE23_RS37415 or WP_000425484.1.
- acyl carrier protein + Acetyl-CoA ⇌ Acetyl-ACP + CoA in the cytosol. Acetyl Coenzyme A Acp Transacylase (EC 2.3.1.38), encoded by SEE23_RS41420 and SEE23_RS41440.
- Decanoyl-ACP (n-C10:0ACP) + H2O ⇌ acyl carrier protein + caprate + H+ in the cytosol. fatty-acyl-ACP hydrolase, encoded by WP_000425484.1 or SEE23_RS37415.
- acyl carrier protein + Malonyl-CoA ⇌ CoA + Malonyl-[acyl-carrier protein] in the cytosol. Malonyl Coenzyme A-Acp Transacylase (EC 2.3.1.85), encoded by SEE23_RS41425 or WP_000191342.1.
- (S)-3-Hydroxyacyl-CoA + NAD+ ⇌ 3-Oxoacyl-CoA + H+ + NADH in the cytosol. (3S)-3-Hydroxyacyl-CoA:NAD+ oxidoreductase, encoded by SEE23_RS46680 or SEE23_RS32330.
- clupanodonyl CoA + H2O → clupanodonic acid + CoA + H+ in the cytosol. Palmitoyl Coenzyme A Hydrolase (EC 3.1.2.2), encoded by WP_000425484.1 or SEE23_RS37415.
- 11Z,14Z,17Z-Eicosatrienoyl Coenzyme A + H2O → 11,14,17-Eicosatrienoic acid + CoA + H+ in the cytosol. Palmitoyl Coenzyme A Hydrolase (EC 3.1.2.2), encoded by SEE23_RS37415 or WP_000425484.1.
- adrenyl coenzyme A + H2O → adrenic acid + CoA + H+ in the cytosol. Palmitoyl Coenzyme A Hydrolase (EC 3.1.2.2), encoded by SEE23_RS37415 or WP_000425484.1.
- O2 + Palmitoyl-CoA (n-C16:0CoA) + All-trans-Retinol → Retinyl Palmitate + CoA + H2O in the cytosol. Palmitoyl-CoA:retinol O-acyltransferase, encoded by SEE23_RS46430 or WP_000086692.1 or WP_000582935.1.
- H2O + leukotriene C4(2-) ⇌ L-glutamate + Leukotriene D4 in the cytosol. (5-Glutamyl)-Peptide:Amino-Acid 5-Glutamyltransferase Arachidonic Acid Metabolism (EC 3.4.19.14), encoded by WP_001113059.1.